One subsystem of 342451.11 (emmamglass/PATHGENN), a genome-scale metabolic model of Staphylococcus saprophyticus subsp. saprophyticus ATCC 15305 = NCTC 7292: 12 reactions and 18 genes.
The model file names no subsystems; reactions are grouped by the subsystem or pathway that their identifiers have in BiGG, VMH, KEGG or MetaCyc, so a group may be only a fragment of its pathway.
Identifiers like ful:C4N20_04100 are KEGG genes, often of other species, which seem to stand in for this genome's matching genes.

1. Mannose-1-Phosphate Guanylyltransferase, EC 2.7.7.13
   GTP + D-Mannose1-phosphate => GDP-mannose + PPi  (cytosol)
   Genes: ful:C4N20_04100 or hmc:HYPMC_1759

2. Protein-N(pai)-phosphohistidine:sugar N(pai)-phosphotransferase, EC 2.7.1.69
   D-Mannitol + Protein N-pros-phosphohistidine <=> 1-O-phosphonato-D-mannitol + Protein histidine  (cytosol)
   Genes: ssp:SSP0728 or dat:HRM2_08670 or ssp:SSP0726

3. Protein-N(pai)-phosphohistidine:sugar N(pai)-phosphotransferase, EC 2.7.1.69
   D-Fructose + Protein N-pros-phosphohistidine <=> D-fructose-1-phosphate + Protein histidine  (cytosol)
   Genes: ssp:SSP2017

4. D-Fructose 1-phosphate D-glyceraldehyde-3-phosphate-lyase, EC 4.1.2.13
   D-fructose-1-phosphate <=> Glycerone-phosphate + D-Glyceraldehyde  (cytosol)
   Genes: ssp:SSP0759 or ssp:SSP0191

5. Fructose-1-Phosphate Kinase, EC 2.7.1.56
   ATP + D-fructose-1-phosphate <=> ADP + H+ + D-fructose-1,6-bisphosphate  (cytosol)
   Genes: ssp:SSP2018

6. Protein-N(pai)-phosphohistidine:sugar N(pai)-phosphotransferase, EC 2.7.1.69
   beta-D-Mannose + Protein N-pros-phosphohistidine <=> D-mannose-6-phosphate + Protein histidine  (cytosol)
   Genes: lzh:D1B17_12095

7. D-mannose-6-phosphate aldose-ketose-isomerase, EC 5.3.1.8
   D-mannose-6-phosphate <=> 6-O-phosphonato-beta-D-fructofuranose  (cytosol)
   Genes: ssp:SSP0739 or hmc:HYPMC_1759

8. D-Mannitol-1-Phosphate:Nad+ 5-Oxidoreductase, EC 1.1.1.140
   D-mannitol-1-phosphate + NAD <=> NADH + H+ + 6-O-phosphonato-beta-D-fructofuranose  (cytosol)
   Genes: ssp:SSP0725

9. ATP:D-fructose 6-phosphotransferase, EC 2.7.1.1, 2.7.1.4
   ATP + D-Fructose <=> ADP + H+ + 6-O-phosphonato-beta-D-fructofuranose  (cytosol)
   Genes: ssp:SSP0838

10. D-Glucitol:NAD+ 2-oxidoreductase, EC 1.1.1.124, 1.1.1.138, 1.1.1.14
   Sorbitol + NAD <=> NADH + H+ + D-Fructose  (cytosol)
   Genes: ypa:YPA_1997 or ssp:SSP0366

11. beta-D-Fructan fructohydrolase, EC 3.2.1.80
   Levan + H2O <=> D-Fructose  (cytosol)
   Genes: marf:CJ739_2575

12. D-Allose-6-Phosphate Aldose-Ketose-Isomerase, EC 5.3.1.-
   D-Allose 6-phosphate <=> Allulose 6-phosphate  (cytosol)
   Genes: tte:TTE0146 or ssp:SSP0527

Subsystem: Fructose and mannose metabolism